Arginine and proline metabolism in an organism or community that the file does not name
Subsystem of iUMNK88_1353 (pascalaldo/bigg_models_data), a genome-scale metabolic model of an organism or community that the file does not name. It holds 41 reactions and 40 genes.
The model file names no subsystems; reactions are grouped by the subsystem or pathway that their identifiers have in BiGG, VMH, KEGG or MetaCyc, so a group may be only a fragment of its pathway.

1. acetylornithine deacetylase, EC 3.5.1.14, 3.5.1.16
   N2-Acetyl-L-ornithine + H2O -> Acetate + Ornithine  (cytosol)
   Genes: UMNK88_4795

2. ornithine carbamoyltransferase, EC 2.1.3.3
   Carbamoyl phosphate + Ornithine <-> L-Citrulline + H+ + Phosphate  (cytosol)
   Genes: UMNK88_5199

3. argininosuccinate synthase, EC 6.3.4.5
   L-Aspartate + ATP + L-Citrulline -> AMP + N(omega)-(L-Arginino)succinate + H+ + Diphosphate  (cytosol)
   Genes: UMNK88_3933

4. argininosuccinate lyase, EC 4.3.2.1
   N(omega)-(L-Arginino)succinate <-> L-Arginine + Fumarate  (cytosol)
   Genes: UMNK88_4798

5. arginine decarboxylase, EC 4.1.1.19
   L-Arginine + H+ -> Agmatine + CO2  (cytosol)
   Genes: UMNK88_4981

6. agmatinase, EC 3.5.3.11
   Agmatine + H2O -> Putrescine + Urea  (cytosol)
   Genes: UMNK88_3633

7. Putrescine Transaminase, EC 2.6.1.29, 2.6.1.82
   2-Oxoglutarate + Putrescine -> 4-Aminobutanal + L-Glutamate  (cytosol)
   Genes: UMNK88_3827

8. Aminobutyraldehyde dehydrogenase, EC 1.2.1.-, 1.2.1.19, 1.2.1.3
   4-Aminobutanal + H2O + Nicotinamide adenine dinucleotide -> 4-Aminobutanoate + 2 H+ + Nicotinamide adenine dinucleotide - reduced  (cytosol)
   Genes: UMNK88_1847

9. 4-aminobutyrate transaminase, EC 2.6.1.19
   4-Aminobutanoate + 2-Oxoglutarate -> L-Glutamate + Succinic semialdehyde  (cytosol)
   Genes: UMNK88_3331 or UMNK88_1638

10. N-acetylglutamate synthase, EC 2.3.1.1
   Acetyl-CoA + L-Glutamate -> N-Acetyl-L-glutamate + Coenzyme A + H+  (cytosol)
   Genes: UMNK88_3502

11. acetylglutamate kinase, EC 2.7.2.8
   N-Acetyl-L-glutamate + ATP -> N-Acetyl-L-glutamyl 5-phosphate + ADP  (cytosol)
   Genes: UMNK88_4797

12. N-acetyl-g-glutamyl-phosphate reductase, EC 1.2.1.38
   N-Acetyl-L-glutamate 5-semialdehyde + Nicotinamide adenine dinucleotide phosphate + Phosphate <-> N-Acetyl-L-glutamyl 5-phosphate + H+ + Nicotinamide adenine dinucleotide phosphate - reduced  (cytosol)
   Genes: UMNK88_4796

13. acetylornithine transaminase, EC 2.6.1.11
   N2-Acetyl-L-ornithine + 2-Oxoglutarate <-> N-Acetyl-L-glutamate 5-semialdehyde + L-Glutamate  (cytosol)
   Genes: UMNK88_2212 or UMNK88_4124

14. N-acetylornithine deacetylase
   N-Acetyl-L-glutamate 5-semialdehyde + H2O -> Acetate + L-Glutamate 5-semialdehyde  (cytosol)
   Genes: UMNK88_4795

15. L-glutamate 5-semialdehyde dehydratase (spontaneous)
   L-Glutamate 5-semialdehyde -> 1-Pyrroline-5-carboxylate + H2O + H+  (cytosol)
   Genes: none (spontaneous)

16. 1-pyrroline-5-carboxylate dehydrogenase, EC 1.2.1.88, 1.5.1.12
   1-Pyrroline-5-carboxylate + 2 H2O + Nicotinamide adenine dinucleotide -> L-Glutamate + H+ + Nicotinamide adenine dinucleotide - reduced  (cytosol)
   Genes: UMNK88_1169

17. glutamate 5-kinase, EC 2.7.2.11
   ATP + L-Glutamate -> ADP + L-Glutamate 5-phosphate  (cytosol)
   Genes: UMNK88_276

18. glutamate-5-semialdehyde dehydrogenase, EC 1.2.1.41
   L-Glutamate 5-phosphate + H+ + Nicotinamide adenine dinucleotide phosphate - reduced -> L-Glutamate 5-semialdehyde + Nicotinamide adenine dinucleotide phosphate + Phosphate  (cytosol)
   Genes: UMNK88_277

19. 2 keto 4 methylthiobutyrate transamination, EC 2.6.1.5, 2.6.1.57
   2-keto-4-methylthiobutyrate + L-Glutamate -> 2-Oxoglutarate + L-Methionine  (cytosol)
   Genes: UMNK88_4910

20. Succinylornithine transaminase, EC 2.6.1.81
   2-Oxoglutarate + N2-Succinyl-L-ornithine -> L-Glutamate + N2-Succinyl-L-glutamate 5-semialdehyde  (cytosol)
   Genes: UMNK88_2212

21. Succinylglutamic semialdehyde dehydrogenase, EC 1.2.1.71
   H2O + Nicotinamide adenine dinucleotide + N2-Succinyl-L-glutamate 5-semialdehyde -> 2 H+ + Nicotinamide adenine dinucleotide - reduced + N2-Succinyl-L-glutamate  (cytosol)
   Genes: UMNK88_2210

22. Succinylglutamate desuccinylase, EC 3.5.1.96
   H2O + N2-Succinyl-L-glutamate -> L-Glutamate + Succinate  (cytosol)
   Genes: UMNK88_2208

23. pyrroline-5-carboxylate reductase, EC 1.5.1.2
   1-Pyrroline-5-carboxylate + 2 H+ + Nicotinamide adenine dinucleotide phosphate - reduced -> Nicotinamide adenine dinucleotide phosphate + L-Proline  (cytosol)
   Genes: UMNK88_435

24. Proline dehydrogenase, EC 1.5.-.-, 1.5.99.8
   Flavin adenine dinucleotide oxidized + L-Proline -> 1-Pyrroline-5-carboxylate + Flavin adenine dinucleotide reduced + H+  (cytosol)
   Genes: UMNK88_1169

25. gamma-hydroxybutyrate dehydrogenase (NADH), EC 1.1.1.61
   H+ + Nicotinamide adenine dinucleotide - reduced + Succinic semialdehyde <-> gamma-hydroxybutyrate + Nicotinamide adenine dinucleotide  (cytosol)
   Genes: UMNK88_4715

26. succinate-semialdehyde dehydrogenase (NAD), EC 1.2.1.16, 1.2.1.24
   H2O + Nicotinamide adenine dinucleotide + Succinic semialdehyde -> 2 H+ + Nicotinamide adenine dinucleotide - reduced + Succinate  (cytosol)
   Genes: UMNK88_1945

27. succinate-semialdehyde dehydrogenase (NADP), EC 1.2.1.16, 1.2.1.79
   H2O + Nicotinamide adenine dinucleotide phosphate + Succinic semialdehyde -> 2 H+ + Nicotinamide adenine dinucleotide phosphate - reduced + Succinate  (cytosol)
   Genes: UMNK88_3330 or UMNK88_1945

28. spermidine synthase, EC 2.5.1.16
   S-Adenosylmethioninamine + Putrescine -> 5-Methylthioadenosine + H+ + Spermidine  (cytosol)
   Genes: UMNK88_119

29. methylthioadenosine nucleosidase, EC 3.2.2.16, 3.2.2.9
   5-Methylthioadenosine + H2O -> 5-Methylthio-D-ribose + Adenine  (cytosol)
   Genes: UMNK88_163

30. Glutathionylspermidine synthetase, EC 6.3.1.8, 6.3.1.9
   ATP + Reduced glutathione + Spermidine -> ADP + Glutathionylspermidine + H+ + Phosphate  (cytosol)
   Genes: UMNK88_3745

31. Glutathionylspermidine amidase, EC 3.5.1.-, 3.5.1.78
   Glutathionylspermidine + H2O -> Reduced glutathione + Spermidine  (cytosol)
   Genes: UMNK88_3745

32. Spermidine acetyltransferase, EC 2.3.1.57
   Acetyl-CoA + Spermidine -> N1-Acetylspermidine + Coenzyme A + H+  (cytosol)
   Genes: UMNK88_2038

33. Spermidine acetyltransferase (N8), EC 2.3.1.57, 2.6.1.29
   Acetyl-CoA + Spermidine -> Coenzyme A + H+ + N8-Acetylspermidine  (cytosol)
   Genes: UMNK88_2038

34. Arginine succinyltransferase, EC 2.3.1.109
   L-Arginine + Succinyl-CoA -> Coenzyme A + H+ + N2-Succinyl-L-arginine  (cytosol)
   Genes: UMNK88_2211

35. Succinylarginine dihydrolase, EC 3.5.3.23
   2 H2O + 2 H+ + N2-Succinyl-L-arginine -> CO2 + 2 Ammonium + N2-Succinyl-L-ornithine  (cytosol)
   Genes: UMNK88_2209

36. Ornithine Decarboxylase, EC 4.1.1.17
   H+ + Ornithine -> CO2 + Putrescine  (cytosol)
   Genes: UMNK88_3664

37. adenosylmethionine decarboxylase, EC 4.1.1.50
   S-Adenosyl-L-methionine + H+ -> S-Adenosylmethioninamine + CO2  (cytosol)
   Genes: UMNK88_118

38. aminopropylcadaverine synthase, EC 2.5.1, 2.5.1.16
   1,5-Diaminopentane + S-Adenosylmethioninamine -> 5-Methylthioadenosine + H+ + N-3-aminopropyl-1,5-diaminopentane  (cytosol)
   Genes: UMNK88_119

39. aminopeptidase (pro-gly)
   H2O + L-Prolinylglycine -> Glycine + L-Proline  (cytosol)
   Genes: UMNK88_5205 or UMNK88_271 or UMNK88_3175 or UMNK88_1087

40. arginine decarboxylase, EC 4.1.1.19
   L-Arginine + H+ -> Agmatine + CO2  (periplasm)
   Genes: UMNK88_3634

41. carbamoyl-phosphate synthase (glutamine-hydrolysing), EC 6.3.5.5
   2 ATP + L-Glutamine + H2O + Bicarbonate -> 2 ADP + Carbamoyl phosphate + L-Glutamate + 2 H+ + Phosphate  (cytosol)
   Genes: UMNK88_31 and UMNK88_32